Metabolism of Aromatic Compounds in Bacillus subtilis subsp. subtilis str. 168 (part 2 of 7)
Subsystem of Model Exported from COBRA Toolbox (linnsandvik/Supplementary-data-Master-thesis), a genome-scale metabolic model of Bacillus subtilis subsp. subtilis str. 168. It holds 1742 reactions and 1146 genes.

209. ATP:pantetheine-4'-phosphate adenylyltransferase
   C00002 + C01134 => C00013 + C00882  (cytoplasm)
   Genes: coaD [BSU15020]

210. ATP:dephospho-CoA 3'-phosphotransferase
   C00002 + C00882 => C00008 + C00010  (cytoplasm)
   Genes: coaE [BSU29060]

211. Palmitate:CoA ligase (AMP-forming)
   C00080 + C00002 + C00010 + C00249 => C00013 + C00020 + C00154  (cytoplasm)
   Genes: lcfB [BSU10270] or lcfA [BSU28560] or ydaB [BSU04170] or yhfT [BSU10360] or ldeI [BSU18250] or pksJ [BSU17180]

212. hexadecanoyl-ACP:[acyl-carrier-protein] transferase
   C00010 + C05764 <=> C00154 + C00229  (cytoplasm)
   Genes: fabD [BSU15900]

213. acetyl-CoA:[acyl-carrier-protein] S-acetyltransferase
   C00024 + C00229 <=> C00010 + C03939  (cytoplasm)
   Genes: (fabHA [BSU11330] and fabF [BSU11340]) or (fabHB [BSU10170] and fabF [BSU11340])

214. Acyl-[acyl-carrier-protein]:malonyl-[acyl-carrier-protein]
   C00080 + C03939 + C01209 => C00011 + C00229 + C05744  (cytoplasm)
   Genes: (fabHA [BSU11330] and fabF [BSU11340]) or (fabHB [BSU10170] and fabF [BSU11340])

215. (3R)-3-Hydroxybutanoyl-[acyl-carrier protein]:NADP+ oxidoreductase
   C00006 + C04618 <=> C00080 + C00005 + C05744  (cytoplasm)
   Genes: fabG [BSU15910] or efpI [BSU16870] or ytkK [BSU29420]

216. L-Arginine carboxy-lyase
   C00080 + C00062 => C00011 + C00179  (cytoplasm)
   Genes: speA [BSU14630] or yaaO [BSU00270]

217. Agmatine amidinohydrolase
   C00001 + C00179 <=> C00086 + C00134  (cytoplasm)
   Genes: speB [BSU37490]

218. T00246
   C00134 [extracellular] <=> C00134 [cytoplasm]

219. L-Arginine amidinohydrolase
   C00001 + C00062 <=> C00086 + C00077  (cytoplasm)
   Genes: argI [BSU40320]

220. L-Ornithine:2-oxo-acid aminotransferase
   C00026 + C00077 <=> C00025 + C01165  (cytoplasm)
   Genes: rocD [BSU40340]

221. L-glutamate 5-semialdehyde dehydratase (spontaneous)
   C01165 => C00001 + C00080 + C03912  (cytoplasm)

222. UDPglucose pyrophosphohydrolase
   C00001 + C00029 => C00105 + C00103  (cytoplasm)
   Genes: yunD [BSU32370]

223. ATP:alpha-D-glucose-1-phosphate adenyltransferase
   C00002 + C00103 => C00013 + C00498  (cytoplasm)
   Genes: glgD [BSU30960] and glgC [BSU30970]

224. CDP-diacylglycerol synthetase (n-C16:0), EC 2.7.7.41
   C00063 + cpd15524 <=> C00013 + cpd15419  (cytoplasm)
   Genes: cdsA [BSU16540]

225. Phosphatidylserine syntase (n-C16:0), EC 2.7.8.8
   C00065 + cpd15419 => C00080 + C00055 + cpd15555  (cytoplasm)
   Genes: pssA [BSU02270]

226. isohexadecanoyl-lipoteichoic acid synthesis (n=24), linked, unsubstituted, EC 2.7.8.12
   24 C00513 + cpd15736 <=> 24 C00055 + cpd15754  (cytoplasm)
   Genes: tagF [BSU35720]

227. isohexadecanoyl-lipoteichoic acid synthesis (n=24), linked, glucose substituted, EC 2.4.1.52
   24 C00029 + cpd15754 <=> 24 C00015 + cpd15763  (cytoplasm)
   Genes: tagE [BSU35730]

228. UDP-N-acetylglucosamine-N-acetylmuramyl-(pentapeptide)pyrophosphoryl-undecaprenol N-acetylglucosamine transferase
   C00043 + C05897 <=> C00015 + C05898  (cytoplasm)
   Genes: murG [BSU15220]

229. UDP-N-acetyl-D-mannosamine:N-acetyl-beta-D-
   C01170 + C01289 <=> C00015 + C04881  (cytoplasm)
   Genes: tagA [BSU35750]

230. teichuronic acid (n=45), unlinked, GalNAc-GlcA repeated
   45 C00167 + 45 C00203 <=> 45 C00080 + 45 C00015 + 45 C00105 + cpd15634  (cytoplasm)
   Genes: tuaH [BSU35540] and tuaG [BSU35550] and tuaF [BSU35560] and tuaE [BSU35570] and tuaC [BSU35590] and tuaB [BSU35600] and tuaAn [BSU35610]

231. 2-Oxoglutarate:Thiamin diphosphate 2-oxidoreductase(decarboxylating
   C00080 + C00068 + C00026 => C00011 + C05381  (cytoplasm)
   Genes: odhA [BSU19370]

232. 3-Carboxy-1-hydroxypropyl-ThPP:lipoamde
   C05381 + C15972 <=> C00068 + C16254  (cytoplasm)
   Genes: odhA [BSU19370]

233. succinyl-CoA:enzyme N6-(dihydrolipoyl)lysine S-succinyltransferase
   C00091 + C15973 <=> C00010 + C16254  (cytoplasm)
   Genes: odhB [BSU19360]

234. Acetoacetate:CoA ligase (AMP-forming)
   C00080 + C00002 + C00010 + C00164 => C00013 + C00020 + C00332  (cytoplasm)
   Genes: ldeI [BSU18250]

235. CDP-diacylglycerol synthetase (n-C18:0), EC 2.7.7.41
   C00063 + cpd15526 <=> C00013 + cpd15421  (cytoplasm)
   Genes: cdsA [BSU16540]

236. Phosphatidylserine syntase (n-C18:0), EC 2.7.8.8
   C00065 + cpd15421 => C00080 + C00055 + cpd15557  (cytoplasm)
   Genes: pssA [BSU02270]

237. Phosphoenolpyruvate:UDP-N-acetyl-D-glucosamine
   C00074 + C00043 <=> C00009 + C00080 + C04631  (cytoplasm)
   Genes: murAA [BSU36760] or murAB [BSU37100]

238. L-Arogenate hydro-lyase (decarboxylating)
   C00080 + C00826 => C00001 + C00011 + C00079  (cytoplasm)

239. Acetamide amidohydrolase
   C00001 + C06244 => C00014 + C00033  (cytoplasm)
   Genes: mtnU [BSU13570]

240. N2-Acetyl-L-ornithine amidohydrolase
   C00001 + C00437 <=> C00033 + C00077  (cytoplasm)
   Genes: yodQ [BSU19710] or thiQ [BSU15350] or sndC [BSU10070]

241. Acetaldehyde:NAD+ oxidoreductase
   C00001 + C00003 + C00084 <=> 2 C00080 + C00004 + C00033  (cytoplasm)
   Genes: vdhT [BSU07350] or ywdH [BSU37960] or dhaS [BSU19310] or aldY [BSU38830] or aldX [BSU39860]

242. Butanoyl-CoA:acetate CoA-transferase
   C00033 + C00136 <=> C00024 + C00246  (cytoplasm)
   Genes: yodR [BSU19720] and yodS [BSU19730]

243. Citrate oxaloacetate-lyase ((pro-3S)-CH2COO- -> acetyl-CoA)
   C00001 + C00024 + C00036 => C00080 + C00010 + C00158  (cytoplasm)
   Genes: citZ [BSU29140] or citA [BSU09440]

244. citrate hydro-lyase
   C00158 <=> C00001 + C00417  (cytoplasm)
   Genes: citB [BSU18000]

245. L-Aspartic acid:oxygen oxidoreductase (deaminating)
   C00001 + C00007 + C00049 => C00014 + C00027 + C00036  (cytoplasm)
   Genes: nadB [BSU27870]

246. Glutathione:hydrogen-peroxide oxidoreductase
   C00027 + 2 C00051 => 2 C00001 + C00127  (cytoplasm)
   Genes: bsaA [BSU21900]

247. arsenate reductase
   2 C00080 + 2 C00051 + cpd01048 <=> C00001 + C00127 + C06697  (cytoplasm)
   Genes: spxA [BSU11500] or mgsR [BSU24770] or arsC [BSU25780] or yusI [BSU32810]

248. arsenite transporter via uniport
   C06697 [cytoplasm] <=> C06697 [extracellular]
   Genes: arsB [BSU25790] or ywrK [BSU36030] or arsF [BSU05340]

249. GTP 7,8-8,9-dihydrolase (pyrophosphate-forming)
   3 C00001 + C00044 => C00013 + C00080 + C00058 + C01304  (cytoplasm)
   Genes: ribBA [BSU23260]

250. 2,5-Diamino-6-hydroxy-4-(5-phosphoribosylamino)-pyrimidine
   C00001 + C00080 + C01304 => C00014 + C01268  (cytoplasm)
   Genes: ribD [BSU23280]

251. 5-amino-6-(5-phosphoribitylamino)uracil:NADP+ 1'-oxidoreductase
   C00006 + C04454 <=> C00080 + C00005 + C01268  (cytoplasm)
   Genes: ribD [BSU23280]

252. (S)-Lactate:NAD+ oxidoreductase
   C00003 + C00186 <=> C00080 + C00022 + C00004  (cytoplasm)
   Genes: lctE [BSU03050]

253. L-1-Pyrroline-5-carboxylate:NAD+ oxidoreductase
   2 C00001 + C00003 + C03912 <=> C00080 + C00025 + C00004  (cytoplasm)
   Genes: putC [BSU03210] or rocA [BSU37780]

254. Ethanol:NAD+ oxidoreductase
   C00003 + C00469 <=> C00080 + C00004 + C00084  (cytoplasm)
   Genes: yogA [BSU18430] or adhB [BSU26970] or yhfP [BSU10320] or adhA [BSU27010]

255. (S)-Lactate acetaldehyde-lyase
   C00186 <=> C00058 + C00084  (cytoplasm)

256. 2-Deoxy-D-ribose-5-phosphate acetaldehyde-lyase
   C00673 <=> C00084 + C00118  (cytoplasm)
   Genes: deoC [BSU39420]

257. D-Tagatose 1,6-bisphosphate triosephosphate lyase
   C03785 <=> C00111 + C00118  (cytoplasm)

258. 1,6-Diphosphofructose aldolase
   C05378 <=> C00111 + C00118  (cytoplasm)
   Genes: fbaA [BSU37120]

259. Sedoheptulose-7-phosphate:D-glyceraldehyde-3-phosphate
   C00118 + C05382 <=> C00117 + C00231  (cytoplasm)
   Genes: tktA [BSU17890]

260. ATP:D-ribose-5-phosphate pyrophosphotransferase
   C00002 + C00117 => C00020 + C00119  (cytoplasm)
   Genes: prs [BSU00510]

261. 1-(5-Phospho-D-ribosyl)-ATP:pyrophosphate phosphoribosyl-transferase
   C00002 + C00119 => C00013 + C02739  (cytoplasm)
   Genes: hisG [BSU34920] and hisZ [BSU34930]

262. Phosphoribosyl-ATP pyrophosphohydrolase
   C00001 + C02739 => C00013 + C02741  (cytoplasm)
   Genes: hisIE [BSU34860]

263. 1-(5-phospho-D-ribosyl)-AMP 1,6-hydrolase
   C00001 + C02741 <=> C04896  (cytoplasm)
   Genes: hisIE [BSU34860]

264. N-(5'-Phospho-D-ribosylformimino)-5-amino-1-
   C04896 <=> C04916  (cytoplasm)
   Genes: hisA [BSU34880]

265. Imidazole-glycerol-3-phosphate synthase
   C00064 + C04916 => C00080 + C00025 + C04666 + C04677  (cytoplasm)
   Genes: hisF [BSU34870] and hisH [BSU34890]

266. 1-(5'-Phosphoribosyl)-5-amino-4-(N-succinocarboxamide)-imidazole
   C04823 <=> C00122 + C04677  (cytoplasm)
   Genes: purB [BSU06440]

267. 10-Formyltetrahydrofolate:5'-phosphoribosyl-5-amino-4-
   C00234 + C04677 <=> C00101 + C04734  (cytoplasm)
   Genes: purH [BSU06520]

268. IMP 1,2-hydrolase (decyclizing)
   C00001 + C00130 <=> C04734  (cytoplasm)
   Genes: purH [BSU06520]

269. 5,6,7,8-Tetrahydrofolate:NADP+ oxidoreductase
   C00006 + C00101 <=> C00080 + C00005 + C00415  (cytoplasm)
   Genes: dfrA [BSU21810]

270. Dihydrofolate:NADP+ oxidoreductase
   C00006 + C00415 <=> C00080 + C00005 + C00504  (cytoplasm)
   Genes: dfrA [BSU21810]

271. FOLt
   C00080 [extracellular] + C00504 [extracellular] <=> C00080 [cytoplasm] + C00504 [cytoplasm]

272. salicylate,NADH:oxygen oxidoreductase (1-hydroxylating,
   2 C00080 + C00007 + C00004 + C00805 => C00001 + C00011 + C00003 + C00090  (cytoplasm)
   Genes: flvM [BSU07230]

273. GTP 7,8-8,9-dihydrolase
   C00001 + C00044 => C05922  (cytoplasm)
   Genes: folEA [BSU22780] or folEB [BSU03340]

274. Formamidopyrimidine nucleoside triphosphate 7,8-8,9-dihydrolase
   C00001 + C05922 => C00058 + C05923  (cytoplasm)
   Genes: folEA [BSU22780] or folEB [BSU03340]

275. GTP 7,8-8,9-dihydrolase
   C05923 => C06148  (cytoplasm)
   Genes: folEA [BSU22780] or folEB [BSU03340]

276. 2-Amino-4-hydroxy-6-(erythro-1,2,3-trihydroxypropyl)
   C06148 => C00001 + C04895  (cytoplasm)
   Genes: folEA [BSU22780] or folEB [BSU03340]

277. 2-Amino-4-hydroxy-6-(erythro-1,2,3-trihydroxypropyl)
   C04895 <=> C00536 + C03684  (cytoplasm)
   Genes: queD [BSU13730]

278. dGTP triphosphohydrolase
   C00001 + C00286 <=> C00080 + C00330 + C00536  (cytoplasm)
   Genes: ywfO [BSU37600] or ydhJ [BSU05780]

279. ATP:deoxyguanosine 5'-phosphotransferase
   C00002 + C00330 => C00008 + C00362  (cytoplasm)
   Genes: dck [BSU00140] or dgk [BSU00150]

280. 2'-Deoxyguanosine 5'-monophosphate phosphohydrolase
   C00001 + C00362 => C00009 + C00080 + C00330  (cytoplasm)
   Genes: yfkN [BSU07840] or pynN [BSU07330]

281. Deoxyguanosine:orthophosphate ribosyltransferase
   C00009 + C00080 + C00330 <=> C00242 + C00672  (cytoplasm)
   Genes: pupG [BSU23490] or deoD [BSU19630]

282. Thymidine:orthophosphate deoxyribosyltransferase
   C00009 + C00080 + C00214 <=> C00672 + C00178  (cytoplasm)

283. deoxyuridine:orthophosphate 2-deoxy-D-ribosyltransferase
   C00009 + C00080 + C00526 <=> C00106 + C00672  (cytoplasm)
   Genes: pupG [BSU23490] or deoD [BSU19630]

284. Deoxyadenosine:orthophosphate ribosyltransferase
   C00009 + C00080 + C00559 <=> C00147 + C00672  (cytoplasm)
   Genes: pupG [BSU23490] or deoD [BSU19630]

285. Deoxyinosine:orthophosphate ribosyltransferase
   C00009 + C00080 + C05512 <=> C00262 + C00672  (cytoplasm)
   Genes: pupG [BSU23490] or deoD [BSU19630]

286. 2-Deoxy-D-ribose 1-phosphate 1,5-phosphomutase
   C00672 <=> C00673  (cytoplasm)
   Genes: deoB [BSU23500]

287. Xanthine:NAD+ oxidoreductase
   C00001 + C00003 + C00262 <=> C00080 + C00004 + C00385  (cytoplasm)
   Genes: pucE [BSU32470] and pucD [BSU32480] and pucC [BSU32490] and pucA [BSU32510] and pucB [BSU32500]

288. hydrogen-sulfide:NADP+ oxidoreductase
   4 C00080 + 3 C00005 + C11481 => 3 C00001 + 3 C00006 + C00283  (cytoplasm)
   Genes: cysI [BSU33430] and cysJ [BSU33440]

289. L-Asparagine amidohydrolase
   C00001 + C00152 => C00014 + C00049  (cytoplasm)
   Genes: ansA [BSU23580] or ansZ [BSU02690]

290. L-aspartate oxidase
   C00007 + C00049 => C00080 + C00027 + C05840  (cytoplasm)
   Genes: nadB [BSU27870]

291. Urate:oxygen oxidoreductase
   C00001 + C00007 + C00366 <=> C00027 + C11821  (cytoplasm)
   Genes: pucL [BSU32450]

292. rxn04132
   C00001 + C11821 => C00011 + C02348  (cytoplasm)

293. rxn04133
   C00001 + C11821 => C00011 + C02350  (cytoplasm)

294. (S)(+)-Allantoin amidohydrolase
   C00001 + C02350 <=> C00080 + C00499  (cytoplasm)
   Genes: pucH [BSU32410]

295. allantoate amidinohydrolase (decarboxylating)
   C00001 + 2 C00080 + C00499 => C00011 + C00014 + C02091  (cytoplasm)
   Genes: pucF [BSU32530]

296. Chorismate pyruvate-lyase (amino-accepting)
   C00014 + C00251 => C00001 + C00080 + C00022 + C00108  (cytoplasm)
   Genes: trpE [BSU22680] and pabA [BSU00750]

297. N-(5-Phospho-D-ribosyl)anthranilate:pyrophosphate
   C00119 + C00108 => C00013 + C04302  (cytoplasm)
   Genes: trpD [BSU22670]

298. N-(5-Phospho-beta-D-ribosyl)anthranilate ketol-isomerase
   C04302 <=> C01302  (cytoplasm)
   Genes: trpF [BSU22650]

299. 1-(2-Carboxyphenylamino)-1-deoxy-D-ribulose-5-phosphate
   C00080 + C01302 => C00001 + C00011 + C03506  (cytoplasm)
   Genes: trpC [BSU22660]

300. glutathione hydralase (periplasmic)
   C00001 + C00051 <=> C00025 + C01419  (cytoplasm)
   Genes: ggt [BSU18410] or yqjE [BSU23910] or pepT [BSU38920]

301. membrane alanyl aminopeptidase
   C00001 + C01419 <=> C00037 + C00097  (cytoplasm)
   Genes: pepA [BSU32050]

302. 5,10-Methylenetetrahydrofolate:glycine hydroxymethyltransferase
   C00001 + C00037 + C00143 <=> C00065 + C00101  (cytoplasm)
   Genes: glyA [BSU36900]

303. L-serine ammonia-lyase
   C00065 => C00014 + C00022  (cytoplasm)
   Genes: sdaAB [BSU15850] and sdaAA [BSU15860]

304. L-leucine:NAD+ oxidoreductase(deaminating)
   C00001 + C00003 + C00123 <=> C00080 + C00014 + C00004 + C00233  (cytoplasm)
   Genes: bcd [BSU24080]

305. rxn07432
   C00080 + C00068 + C00233 => C00011 + C15974  (cytoplasm)
   Genes: bkdAB [BSU24040] and bkdAA [BSU24050]

306. rxn07433
   C15972 + C15974 <=> C00068 + C15975  (cytoplasm)
   Genes: bkdAB [BSU24040] and bkdAA [BSU24050]

307. (S)-2-Aceto-2-hydroxybutanoate pyruvate-lyase (carboxylating)
   C05125 + C00109 <=> C00068 + C06006  (cytoplasm)
   Genes: ilvH [BSU28300] and ilvB [BSU28310]

308. rxn07430
   C00080 + C00068 + C00141 => C00011 + C15976  (cytoplasm)
   Genes: bkdAB [BSU24040] and bkdAA [BSU24050]

309. rxn07431
   C15972 + C15976 <=> C00068 + C15977  (cytoplasm)
   Genes: bkdAB [BSU24040] and bkdAA [BSU24050]

310. 2-methylpropanoyl-CoA:enzyme N6-(dihydrolipoyl)lysine
   C00630 + C15973 <=> C00010 + C15977  (cytoplasm)
   Genes: bkdB [BSU24030]

311. malonyl-ACP:[acyl-carrier-protein] transferase
   C00229 + C00083 <=> C00010 + C01209  (cytoplasm)
   Genes: fabD [BSU15900]

312. (S)-2-methylbutanoyl-CoA:enzyme N6-(dihydrolipoyl)lysine
   C15973 + C15980 <=> C00010 + C15979  (cytoplasm)
   Genes: bkdB [BSU24030]

313. 6-Carboxyhyxanoate:CoA ligase (AMP-forming)
   C00080 + C00002 + C00010 + C02656 => C00013 + C00020 + C01063  (cytoplasm)
   Genes: bioW [BSU30240]

314. 6-Carboxyhexanoyl-CoA:L-alanine C-carboxyhexanoyltransferase
   C00080 + C00041 + C01063 => C00011 + C00010 + C01092  (cytoplasm)
   Genes: bioFC [BSU30220]

315. S-Adenosyl-L-methionine:8-amino-7-oxononanoate aminotransferase
   C00019 + C01092 <=> C01037 + C04425  (cytoplasm)
   Genes: bioK [BSU30230]

316. Octanoyl-CoA:acetyl-CoA C-acyltransferase
   C00024 + C01944 <=> C00010 + C05265  (cytoplasm)
   Genes: fadA [BSU32830] or yhfS [BSU10350] or mmgA [BSU24170]

317. (S)-Hydroxydecanoyl-CoA:NAD+ oxidoreductase
   C00003 + C05264 <=> C00080 + C00004 + C05265  (cytoplasm)
   Genes: fadN [BSU32840]

318. D-Glucitol:NAD+ 2-oxidoreductase
   C00003 + C00794 <=> C00080 + C00004 + C00095  (cytoplasm)
   Genes: gutB [BSU06150]

319. alpha-D-Glucose aldose-ketose-isomerase
   C00267 <=> C00095  (cytoplasm)
   Genes: xylA [BSU17600]

320. Raffinose fructohydrolase
   C00001 + C00492 <=> C00095 + C05402  (cytoplasm)
   Genes: sacA [BSU38040]

321. Sucrose 6-phosphate fructohydrolase
   C00001 + C16688 <=> C00095 + C00668  (cytoplasm)
   Genes: sacA [BSU38040]

322. alpha,alpha-Trehalose-6-phosphate phosphoglucohydrolase
   C00001 + C00689 <=> C00267 + C00668  (cytoplasm)
   Genes: treA [BSU07810]

323. Maltose-6'-phosphate 6-phosphoglucohydrolase
   C00001 + C02995 <=> C00267 + C00668  (cytoplasm)
   Genes: malA [BSU08180]

324. 6-Phospho-beta-D-glucosyl-(1,4)-D-gluxose glucohydrolase
   C00001 + C04534 <=> C00267 + C00668  (cytoplasm)
   Genes: licH [BSU38560] or bglA [BSU40110]

325. alpha-D-Glucose 1-phosphate 1,6-phosphomutase
   C00103 <=> C00668  (cytoplasm)
   Genes: glmM [BSU01770]

326. alpha-D-Glucose 6-phosphate ketol-isomerase
   C00668 <=> C01172  (cytoplasm)
   Genes: pgi [BSU31350]

327. beta-D-Glucose 1-phosphate 1,6-phosphomutase
   C00663 <=> C01172  (cytoplasm)
   Genes: mdxM [BSU34550]

328. beta-D-Glucose-6-phosphate:NADP+ 1-oxoreductase
   C00006 + C01172 <=> C00080 + C00005 + C01236  (cytoplasm)
   Genes: zwf [BSU23850]

329. 6-Phospho-D-glucono-1,5-lactone lactonohydrolase
   C00001 + C01236 <=> C00080 + C00345  (cytoplasm)
   Genes: pgl [BSU13010]

330. 6-Phospho-D-gluconate:NADP+ 2-oxidoreductase (decarboxylating)
   C00006 + C00345 => C00011 + C00005 + C00199  (cytoplasm)
   Genes: gndA [BSU23860] or gntZ [BSU40080] or yqeC [BSU25730]

331. D-Ribose-5-phosphate ketol-isomerase
   C00117 <=> C00199  (cytoplasm)
   Genes: rpiB [BSU36920]

332. D-Ribulose-5-phosphate 3-epimerase
   C00199 <=> C00231  (cytoplasm)
   Genes: rpe [BSU15790]

333. L-ribulose-5-phosphate 4-epimerase
   C01101 <=> C00231  (cytoplasm)
   Genes: araD [BSU28780]

334. 3,4-Dihydroxy-2-butanone 4-phosphate synthase
   C00199 => C00080 + C00058 + C15556  (cytoplasm)
   Genes: ribBA [BSU23260]

335. 6,7-Dimethyl-8-(1-D-ribityl)lumazine:6,7-dimethyl-8-(1-D-ribityl)
   C04732 + C15556 <=> 2 C00001 + C00009 + C00080 + C04332  (cytoplasm)
   Genes: ribH [BSU23250]

336. 6,7-Dimethyl-8-(1-D-ribityl)lumazine:6,7-dimethyl-8-(1-D-ribityl)
   2 C04332 => C00255 + C04732  (cytoplasm)
   Genes: ribE [BSU23270] or ypzK [BSU23240]

337. ATP:riboflavin 5'-phosphotransferase
   C00255 + C00002 => C00008 + C00061  (cytoplasm)
   Genes: ribC [BSU16670] or ribR [BSU29300]

338. ATP:FMN adenylyltransferase
   C00002 + C00061 => C00013 + C00016  (cytoplasm)
   Genes: ribC [BSU16670]

339. Succinate:(acceptor) oxidoreductase
   C00016 + C00042 <=> C00122 + C01352  (cytoplasm)
   Genes: sdhB [BSU28430] and sdhA [BSU28440] and sdhC [BSU28450]

340. L-proline:(acceptor) oxidoreductase
   C00016 + C00148 <=> C01352 + C03912  (cytoplasm)
   Genes: putM [BSU32850]

341. 2-Methylbutanoyl-CoA:(acceptor) oxidoreductase
   C00016 + C15980 <=> C01352 + C03345  (cytoplasm)

342. (2S,3S)-3-Hydroxy-2-methylbutanoyl-CoA hydro-liase
   C04405 <=> C00001 + C03345  (cytoplasm)
   Genes: fadB [BSU28540] or pksH [BSU17160] or yhaR [BSU09880]

343. N-Formyl-L-glutamate amidohydrolase
   C00001 + C01045 <=> C00025 + C00058  (cytoplasm)
   Genes: defB [BSU14560] or defA [BSU15720]

344. N-Formyl-L-aspartate amidohydrolase
   C00001 + C01044 <=> C00049 + C00058  (cytoplasm)
   Genes: defB [BSU14560] or defA [BSU15720]

345. N-Formyl-L-methionine amidohydrolase
   C00001 + C03145 <=> C00073 + C00058  (cytoplasm)
   Genes: defA [BSU15720] or defB [BSU14560]

346. Formate:tetrahydrofolate ligase (ADP-forming)
   C00002 + C00058 + C00101 => C00009 + C00008 + C00234  (cytoplasm)
   Genes: folD [BSU24310]

347. 10-Formyltetrahydrofolate amidohydrolase
   C00001 + C00234 => C00080 + C00058 + C00101  (cytoplasm)
   Genes: purU [BSU13110]

348. glycinamide ribonucleotide transformylase
   C00002 + C00058 + C03838 => C00009 + C00080 + C00008 + C04376  (cytoplasm)
   Genes: purT [BSU02230]

349. 10-Formyltetrahydrofolate:5'-phosphoribosylglycinamide
   C00234 + C03838 <=> C00080 + C00101 + C04376  (cytoplasm)
   Genes: purN [BSU06510]

350. 5'-Phosphoribosylformylglycinamide:L-glutamine amido-ligase
   C00001 + C00064 + C00002 + C04376 => C00009 + C00080 + C00025 + C00008 + C04640  (cytoplasm)
   Genes: purS [BSU06460] and purQ [BSU06470] and purL [BSU06480]

351. 2-(Formamido)-N1-(5-phosphoribosyl)acetamidine cyclo-ligase
   C00002 + C04640 => C00009 + C00080 + C00008 + C03373  (cytoplasm)
   Genes: purM [BSU06500]

352. NCAIR synthetase and NCAIR mutase
   C00002 + C00288 + C03373 => C00009 + C00080 + C00008 + C04751  (cytoplasm)
   Genes: purE [BSU06420] and purK [BSU06430]

353. 1-(5-Phosphoribosyl)-5-amino-4-carboxyimidazole:L-aspartate ligase
   C00002 + C00049 + C04751 => C00009 + 2 C00080 + C00008 + C04823  (cytoplasm)
   Genes: purC [BSU06450]

354. Orotidine-5'-phosphate carboxy-lyase
   C00080 + C01103 => C00011 + C00105  (cytoplasm)
   Genes: pyrF [BSU15550]

355. Uridine 5'-monophosphate phosphohydrolase
   C00001 + C00105 => C00009 + C00080 + C00299  (cytoplasm)
   Genes: yfkN [BSU07840] or pynN [BSU07330]

356. Glycerol:NAD+ oxidoreductase
   C00003 + C00116 <=> C00080 + C00004 + C00577  (cytoplasm)
   Genes: yogA [BSU18430] or adhB [BSU26970] or yhfP [BSU10320] or adhA [BSU27010]

357. D-Glyceraldehyde:NAD+ oxidoreductase
   C00001 + C00003 + C00577 <=> 2 C00080 + C00004 + C00258  (cytoplasm)
   Genes: vdhT [BSU07350] or ywdH [BSU37960] or dhaS [BSU19310] or aldY [BSU38830] or aldX [BSU39860]

358. D-Glycerate:NADP+ 2-oxidoreductase
   C00003 + C00258 <=> C00080 + C00004 + C00168  (cytoplasm)
   Genes: yoaD [BSU18560]

359. IMP:NAD+ oxidoreductase
   C00001 + C00003 + C00130 <=> C00080 + C00004 + C00655  (cytoplasm)
   Genes: guaB [BSU00090]

360. NADH:guanosine-5'-phosphate oxidoreductase(deaminating)
   2 C00080 + C00005 + C00144 => C00014 + C00006 + C00130  (cytoplasm)
   Genes: guaC [BSU32130]

361. IMP:L-aspartate ligase (GDP-forming)
   C00044 + C00049 + C00130 => C00009 + 2 C00080 + C00035 + C03794  (cytoplasm)
   Genes: purA [BSU40420]

362. ATP:nucleoside-diphosphate phosphatransferase
   C00002 + C00035 => C00008 + C00044  (cytoplasm)
   Genes: ndk [BSU22730]

363. ATP:GTP 3'-pyrophosphotransferase
   C00002 + C00044 => C00020 + C04494  (cytoplasm)
   Genes: relP [BSU11600] or rsh [BSU27600]

364. GTP:cytidine 5'-phosphotransferase
   C00044 + C00475 => C00035 + C00055  (cytoplasm)
   Genes: udk [BSU27330]

365. Ribonucleotide reductase: GDP
   C00035 + C00342 => C00001 + C00361 + C00343  (cytoplasm)
   Genes: (nrdE [BSU17380] and nrdF [BSU17390] and nrdI [BSU17370]) or (nrdE [BSU17380] and nrdF [BSU17390] and nrdFB [BSU20040] and nrdEB [BSU20060] and nrdI [BSU17370])

366. UTP:ammonia ligase(ADP-forming)
   C00001 + C00064 + C00002 + C00075 => C00009 + 2 C00080 + C00025 + C00008 + C00063  (cytoplasm)
   Genes: pyrG [BSU37150]

367. mRNA synthesis
   0.7706 C00002 + 0.6331 C00075 + 0.9496 C00044 + 0.5853 C00063 => 2.9386 C00013 + cpd11462  (cytoplasm)
   Genes: rpoA [BSU01430] and rpoB [BSU01070] and rpoC [BSU01080] and sigA [BSU25200] and cca [BSU22450] and trmL [BSU08930] and rnc [BSU15930] and rnpA [BSU41050] and trmD [BSU16030] and mnmA [BSU27500] and walR [BSU40410] and walK [BSU40400] and asiMA [BSU09510] and nusA [BSU16600] and rpoZ [BSU15690]

368. Heme O synthase, EC 2.5.1.-
   C00001 + C00032 + C00448 <=> C00013 + C15672  (cytoplasm)
   Genes: ctaO [BSU12080] or ctaB [BSU14880]

369. Heme A synthase
   C00007 + C15672 <=> C00001 + C15670  (cytoplasm)
   Genes: ctaA [BSU14870]

370. Carbon-dioxide:L-glutamine amido-ligase (ADP-forming,
   C00001 + C00064 + 2 C00002 + C00288 => C00009 + C00080 + C00025 + 2 C00008 + C00169  (cytoplasm)
   Genes: (carA [BSU11230] and carB [BSU11240]) or (pyrAA [BSU15510] and pyrAB [BSU15520])

371. Carbamoyl-phosphate:L-aspartate carbamoyltransferase
   C00049 + C00169 => C00009 + 2 C00080 + C00438  (cytoplasm)
   Genes: pyrB [BSU15490]

372. L-Histidinal:NAD+ oxidoreductase
   C00001 + C00003 + C01929 <=> 2 C00080 + C00004 + C00135  (cytoplasm)
   Genes: hisD [BSU34910]

373. Butanoyl-CoA:(acceptor) 2,3-oxidoreductase
   C00080 + C00004 + C00877 => C00003 + C00136  (cytoplasm)
   Genes: acdA [BSU37170] or fadE [BSU32820] or ydbM [BSU04520]

374. 2-Methylpropanoyl-CoA CoA-carbonylmutase
   C00630 <=> C00136  (cytoplasm)

375. ATP:NAD+ 2'-phosphotransferase
   C00002 + C00003 => C00008 + C00006  (cytoplasm)
   Genes: ppnKA [BSU11610] or ppnKB [BSU29540]

376. (S)-Malate:NADP+ oxidoreductase(oxaloacetate-decarboxylating)
   C00006 + C00149 => C00011 + C00022 + C00005  (cytoplasm)
   Genes: maeB [BSU29220]

377. 5,10-methylenetetrahydrofolate:NADP+ oxidoreductase
   C00006 + C00143 <=> C00005 + C00445  (cytoplasm)
   Genes: folD [BSU24310]

378. 5,10-Methenyltetrahydrofolate 5-hydrolase(decyclizing)
   C00001 + C00445 <=> C00080 + C00234  (cytoplasm)
   Genes: folD [BSU24310]

379. 10-Formyltetrahydrofolate:L-glutamate ligase (ADP-forming)
   C00025 + C00002 + C00234 => C00009 + C00080 + C00008 + C05928  (cytoplasm)
   Genes: folC [BSU28080]

380. myo-Inositol:NAD+ 2-oxidoreductase
   C00003 + C00137 <=> C00080 + C00004 + C00691  (cytoplasm)
   Genes: iolG [BSU39700] or iolX [BSU10850] or yrbE [BSU27770]

381. 2,4,6/3,5-Pentahydroxycyclohexanone hydro-lyase
   C00691 => C00001 + C04287  (cytoplasm)
   Genes: iolE [BSU39720]

382. rxn03931, EC 3.7.1.-
   C00001 + C04287 => C00080 + C06892  (cytoplasm)
   Genes: iolD [BSU39730]

383. ATP:5-dehydro-2-deoxy-D-gluconate 6-phosphotransferase
   C00002 + C06892 => C00008 + C06893  (cytoplasm)
   Genes: iolC [BSU39740] and iolB [BSU39750]

384. 5-Dehydro-2-deoxy-D-glyconate-6-phosphate
   C06893 <=> C00222 + C00111  (cytoplasm)
   Genes: iolJ [BSU39670]

385. L-Rhamnulose-1-phosphate lactaldehyde-lyase
   C01131 <=> C00111 + C00424  (cytoplasm)
   Genes: rhaE [BSU31220]

386. D-Fructose 1-phosphate D-glyceraldehyde-3-phosphate-lyase
   C01094 <=> C00111 + C00577  (cytoplasm)
   Genes: fbaA [BSU37120]

387. quinolinate synthase
   C05840 + C00111 => 2 C00001 + C00009 + C00080 + C03722  (cytoplasm)
   Genes: nadA [BSU27850]

388. L-aspartate:L-glutamine amido-ligase (AMP-forming)
   C00001 + C00064 + C00002 + C00049 => C00013 + C00025 + C00020 + C00152  (cytoplasm)
   Genes: asnO [BSU10790] or asnB [BSU30540] or asnH [BSU39920]

389. L-Asparagine:tRNA(Asn) ligase (AMP-forming)
   C00002 + C00152 + C01637 => C00013 + C00020 + C03402  (cytoplasm)
   Genes: asnS [BSU22360]

390. isoheptadecanoyl-phosphatidate cytidylyltransferase, EC 2.7.7.41
   C00063 + cpd15677 <=> C00013 + cpd15683  (cytoplasm)
   Genes: cdsA [BSU16540]

391. isoheptadecanoyl-CDPdiacylglycerol-serine O-phosphatidyltransferase, EC 2.7.8.8
   C00065 + cpd15683 => C00080 + C00055 + cpd15689  (cytoplasm)
   Genes: pssA [BSU02270]

392. 5-methyltetrahydrofolate:NADP+ oxidoreductase
   C00006 + C00440 <=> C00080 + C00005 + C00143  (cytoplasm)
   Genes: samT [BSU11010]

393. 5,10-Methylenetetrahydrofolate:3-methyl-2-oxobutanoate
   C00001 + C00143 + C00141 <=> C00101 + C00966  (cytoplasm)
   Genes: panB [BSU22430]

394. (R)-Pantoate:NADP+ 2-oxidoreductase
   C00006 + C00522 <=> C00080 + C00005 + C00966  (cytoplasm)
   Genes: panE [BSU15110] or panE [BSU14440]

395. L-Proline:NAD+ 5-oxidoreductase
   C00003 + C00148 <=> C00080 + C00004 + C03912  (cytoplasm)
   Genes: proCC [BSU12910] or proH [BSU18480] or proI [BSU23800] or putB [BSU03200]

396. L-Proline:NADP+ 5-oxidoreductase
   C00006 + C00148 <=> C00080 + C00005 + C03912  (cytoplasm)
   Genes: proCC [BSU12910] or proH [BSU18480] or proI [BSU23800]

397. glycolaldehyde:NAD+ oxidoreductase
   C00001 + C00003 + C00266 <=> 2 C00080 + C00004 + C00160  (cytoplasm)
   Genes: aldY [BSU38830] or aldX [BSU39860] or dhaS [BSU19310] or vdhT [BSU07350] or ywdH [BSU37960]

398. (S)-2-Hydroxy-acid:oxygen 2-oxidoreductase
   C00007 + C00160 => C00027 + C00048  (cytoplasm)
   Genes: glcD [BSU28680] and glcF [BSU28690]

399. Chloroacetic acid halidohydrolase
   C00001 + C06755 <=> C00080 + C00160 + C00698  (cytoplasm)
   Genes: ysaA [BSU28940]

400. Glycolate transport via proton symport
   C00080 [extracellular] + C00160 [extracellular] <=> C00080 [cytoplasm] + C00160 [cytoplasm]
   Genes: lutP [BSU34190] or lctP [BSU03060]

401. ATP:acetate phosphotransferase
   C00080 + C00002 + C00163 => C00008 + C02876  (cytoplasm)
   Genes: ackA [BSU29470]

402. (R)-3-Hydroxybutanoate:NAD+ oxidoreductase
   C00003 + C01089 <=> C00080 + C00004 + C00164  (cytoplasm)
   Genes: yxjF [BSU38970]

403. (S)-3-Hydroxy-3-methylglutaryl-CoA acetoacetate-lyase
   C00356 <=> C00024 + C00164  (cytoplasm)
   Genes: ldeG [BSU18230]

404. acetoacetate transport via proton symport
   C00080 [extracellular] + C00164 [extracellular] <=> C00080 [cytoplasm] + C00164 [cytoplasm]

405. Prephenate hydro-lyase (decarboxylating)
   C00080 + C00254 => C00001 + C00011 + C00166  (cytoplasm)
   Genes: pheA [BSU27900]

406. L-O-Phosphoserine phosphohydrolase
   C00001 + C01005 => C00009 + C00080 + C00065  (cytoplasm)
   Genes: rsbX [BSU04740]

407. L-Valine:NAD+ oxidoreductase(deaminating)
   C00001 + C00003 + C00183 <=> C00080 + C00014 + C00004 + C00141  (cytoplasm)
   Genes: bcd [BSU24080]

408. 3-Carboxy-3-hydroxy-4-methylpentanoate 3-methyl-2-oxobutanoate-lyase
   C00001 + C00024 + C00141 => C00080 + C00010 + C02504  (cytoplasm)
   Genes: leuA [BSU28280]

409. Lauroyl-CoA:acetyl-CoA C-acyltransferase
   C00024 + C01832 <=> C00010 + C05261  (cytoplasm)
   Genes: fadA [BSU32830] or yhfS [BSU10350] or mmgA [BSU24170]

410. (S)-3-Hydroxytetradecanoyl-CoA:NAD+ oxidoreductase
   C00003 + C05260 <=> C00080 + C00004 + C05261  (cytoplasm)
   Genes: fadN [BSU32840]

411. (S)-lactaldehyde:NAD+ oxidoreductase
   C00001 + C00003 + C00424 <=> 2 C00080 + C00004 + C00186  (cytoplasm)
   Genes: rhaE [BSU31220]

412. L-Threonine:NAD+ oxidoreductase
   C00003 + C00188 <=> C00080 + C00004 + C03508  (cytoplasm)
   Genes: tdh [BSU16990]

413. ATP:2,3-dihydroxybenzoate adenylyltransferase
   C00080 + C00002 + C00196 => C00013 + C04030  (cytoplasm)
   Genes: dhbE [BSU31980]

414. anteisoheptadecanoyl-phosphatidate cytidylyltransferase, EC 2.7.7.41
   C00063 + cpd15678 <=> C00013 + cpd15684  (cytoplasm)
   Genes: cdsA [BSU16540]

415. anteisoheptadecanoyl-CDPdiacylglycerol-serine O-phosphatidyltransferase, EC 2.7.8.8
   C00065 + cpd15684 => C00080 + C00055 + cpd15690  (cytoplasm)
   Genes: pssA [BSU02270]

416. 2,3-dihydro-2,3-dihydroxybenzoate:NAD+ oxidoreductase
   C00003 + C04171 <=> C00080 + C00004 + C00196  (cytoplasm)
   Genes: dhbA [BSU32000]

417. 3-Phospho-D-glycerate:NAD+ 2-oxidoreductase
   C00003 + C00197 <=> C00080 + C00004 + C03232  (cytoplasm)
   Genes: serA [BSU23070]

418. 3-Phosphoserine:2-oxoglutarate aminotransferase
   C00026 + C01005 <=> C00025 + C03232  (cytoplasm)
   Genes: serC [BSU10020]

419. L-Glutamate racemase
   C00025 <=> C00217  (cytoplasm)
   Genes: rcmE [BSU28390] or murI [BSU26810]

420. D-Phenylalanine:2-oxoglutarate aminotransferase
   C00026 + C02265 <=> C00217 + C00166  (cytoplasm)
   Genes: dat [BSU09670]

421. UDP-N-acetylmuramoyl-L-alanine:D-glutamate ligase(ADP-forming)
   C00002 + C00217 + C01212 => C00009 + C00080 + C00008 + C00692  (cytoplasm)
   Genes: murD [BSU15200]

422. D-Glucono-1,5-lactone lactonohydrolase
   C00001 + C00198 <=> C00080 + C00257  (cytoplasm)
   Genes: yvrE [BSU33200]

423. ATP:D-Gluconate 6-phosphotransferase
   C00002 + C00257 => C00008 + C00345  (cytoplasm)
   Genes: gntK [BSU40060]

424. 6-Phospho-D-gluconate transport in/out via proton symport
   C00080 [extracellular] + C00345 [extracellular] <=> C00080 [cytoplasm] + C00345 [cytoplasm]

425. beta-D-Glucose:NAD+ 1-oxoreductase
   C00003 + C00221 <=> C00080 + C00004 + C00198  (cytoplasm)
   Genes: ycdF [BSU02830] or gdh [BSU03930]

426. 2-Dehydro-3-deoxy-D-gluconate:NAD+ 5-oxidoreductase
   C00003 + C00204 <=> C00080 + C00004 + C04349  (cytoplasm)
   Genes: kduD [BSU22140]

427. Maltose:orthophosphate 1-beta-D-glucosyltransferase
   C00009 + C00080 + C00208 <=> C00267 + C00663  (cytoplasm)
   Genes: mdxK [BSU34570]

428. alpha-D-Glucoside glucohydrolase
   C00001 + C05402 <=> C00267 + C00124  (cytoplasm)
   Genes: melA [BSU30300]

429. ATP:D-galactose 1-phosphotransferase
   C00002 + C00124 => C00008 + C00446  (cytoplasm)
   Genes: galK [BSU38200]

430. Raffinose galactohydrolase
   C00001 + C00492 <=> C00089 + C00124  (cytoplasm)
   Genes: melA [BSU30300]

431. Lactose galactohydrolase
   C00001 + C00243 <=> C00267 + C00124  (cytoplasm)
   Genes: ganA [BSU34130] or rhgZ [BSU07080]

432. a-galactosidase (stachyose)
   C00001 + C01613 <=> C00124 + C00492  (cytoplasm)
   Genes: melA [BSU30300]

433. rxn03838
   C00001 + C05404 <=> C00124 + C05402  (cytoplasm)
   Genes: melA [BSU30300]

434. D-galactose transport in via proton symport
   C00080 [extracellular] + C00124 [extracellular] <=> C00080 [cytoplasm] + C00124 [cytoplasm]
   Genes: araE [BSU33960]

435. 2-Oxo-4-methyl-3-carboxypentanoate decarboxylation
   C00080 + C04236 => C00011 + C00233  (cytoplasm)

436. dCMP aminohydrolase
   C00001 + C00080 + C00239 => C00014 + C00365  (cytoplasm)
   Genes: comEB [BSU25580]

437. Xanthosine-5'-phosphate:ammonia ligase (AMP-forming)
   C00014 + C00002 + C00655 => C00013 + C00080 + C00020 + C00144  (cytoplasm)

438. ATP:(d)GMP phosphotransferase
   C00002 + C00144 => C00008 + C00035  (cytoplasm)
   Genes: gmk [BSU15680]

439. guanylate kinase (GMP:dATP)
   C00144 + C00131 <=> C00035 + C00206  (cytoplasm)
   Genes: gmk [BSU15680]

440. ATP:nucleoside-diphosphate phosphatransferase
   C00002 + C00206 => C00008 + C00131  (cytoplasm)
   Genes: ndk [BSU22730]

441. dATP:cytidine 5'-phosphotransferase
   C00475 + C00131 => C00055 + C00206  (cytoplasm)
   Genes: udk [BSU27330]

442. dATP:uridine 5'-phosphotransferase
   C00299 + C00131 => C00105 + C00206  (cytoplasm)
   Genes: udk [BSU27330]

443. ITP:uridine 5'-phosphotransferase
   C00081 + C00299 <=> C00105 + C00104  (cytoplasm)
   Genes: udk [BSU27330]

444. ATP:nucleoside-diphosphate phosphatransferase
   C00002 + C00104 => C00008 + C00081  (cytoplasm)
   Genes: ndk [BSU22730]

445. ITP diphosphohydrolase
   C00001 + C00081 => C00009 + C00080 + C00104  (cytoplasm)
   Genes: rdgB [BSU28360]

446. Guanine aminohydrolase
   C00001 + C00080 + C00242 => C00014 + C00385  (cytoplasm)
   Genes: guaN [BSU13170]

447. L-Isoleucine:NAD+ oxidoreductase(deaminating)
   C00001 + C00003 + C00407 <=> C00080 + C00014 + C00004 + C00671  (cytoplasm)
   Genes: bcd [BSU24080]

448. ATP:butyrate 1-phosphotransferase
   C00080 + C00002 + C00246 => C00008 + C02527  (cytoplasm)
   Genes: buk [BSU24070]

449. (R)-Glycerate:NAD+ oxidoreductase
   C00003 + C00258 <=> C00080 + C00004 + C01146  (cytoplasm)
   Genes: ohaC [BSU13960]

450. (R,R)-Tartrate carboxy-lyase
   C00080 + C00898 => C00011 + C00258  (cytoplasm)
   Genes: ycsA [BSU04000]

451. ATP:(R)-glycerate 3-phosphotransferase
   C00002 + C00258 => C00008 + C00197  (cytoplasm)
   Genes: glxK [BSU40040]

452. 2-Phospho-D-glycerate 2,3-phosphomutase
   C00631 <=> C00197  (cytoplasm)
   Genes: pgm [BSU33910]